One subsystem of ecModel_batch (SysBioChalmers/EnzymeConstrained_humanModels), a genome-scale metabolic model of Homo sapiens: 885 reactions and 10 genes (part 1 of 4).

1. (arm)
   ATP + CoA + oleate => pmet_HMR_0263  (cytosol)
   Genes: ACSL4 or ACSL3 or SLC27A2 or ACSL1 or ACSL6 or ACSL5

2. (No1)
   0.0095785 prot_O60488 [extracellular] + pmet_HMR_0263 [cytosol] => AMP [cytosol] + oleoyl-CoA [cytosol] + PPi [cytosol]
   Genes: ACSL4

3. (No2)
   0.0095785 prot_O95573 [extracellular] + pmet_HMR_0263 [cytosol] => AMP [cytosol] + oleoyl-CoA [cytosol] + PPi [cytosol]
   Genes: ACSL3

4. (No3)
   0.0095785 prot_O14975 [extracellular] + pmet_HMR_0263 [cytosol] => AMP [cytosol] + oleoyl-CoA [cytosol] + PPi [cytosol]
   Genes: SLC27A2

5. (No4)
   0.0095785 prot_P33121 [extracellular] + pmet_HMR_0263 [cytosol] => AMP [cytosol] + oleoyl-CoA [cytosol] + PPi [cytosol]
   Genes: ACSL1

6. (No5)
   0.0095785 prot_Q9UKU0 [extracellular] + pmet_HMR_0263 [cytosol] => AMP [cytosol] + oleoyl-CoA [cytosol] + PPi [cytosol]
   Genes: ACSL6

7. (No6)
   0.0095785 prot_Q9ULC5 [extracellular] + pmet_HMR_0263 [cytosol] => AMP [cytosol] + oleoyl-CoA [cytosol] + PPi [cytosol]
   Genes: ACSL5

8. (arm)
   AMP + butyryl-CoA + PPi => pmet_HMR_0156  (cytosol)
   Genes: ACSM3 or ACSM2B or ACSM2A

9. (No1)
   pmet_HMR_0156 [cytosol] + 4.5914e-06 prot_Q53FZ2 [extracellular] => ATP [cytosol] + butyrate [cytosol] + CoA [cytosol]
   Genes: ACSM3

10. (reversible) (arm)
   ATP + butyrate + CoA => pmet_HMR_0156_REV  (cytosol)
   Genes: ACSM3 or ACSM2B or ACSM2A

11. (reversible) (No1)
   4.5914e-06 prot_Q53FZ2 [extracellular] + pmet_HMR_0156_REV [cytosol] => AMP [cytosol] + butyryl-CoA [cytosol] + PPi [cytosol]
   Genes: ACSM3

12. (reversible) (No2)
   4.5914e-06 prot_Q68CK6 [extracellular] + pmet_HMR_0156_REV [cytosol] => AMP [cytosol] + butyryl-CoA [cytosol] + PPi [cytosol]
   Genes: ACSM2B

13. (reversible) (No3)
   4.5914e-06 prot_Q08AH3 [extracellular] + pmet_HMR_0156_REV [cytosol] => AMP [cytosol] + butyryl-CoA [cytosol] + PPi [cytosol]
   Genes: ACSM2A

14. (No2)
   pmet_HMR_0156 [cytosol] + 4.5914e-06 prot_Q68CK6 [extracellular] => ATP [cytosol] + butyrate [cytosol] + CoA [cytosol]
   Genes: ACSM2B

15. (No3)
   pmet_HMR_0156 [cytosol] + 4.5914e-06 prot_Q08AH3 [extracellular] => ATP [cytosol] + butyrate [cytosol] + CoA [cytosol]
   Genes: ACSM2A

16. (arm)
   AMP + pentanoyl-CoA + PPi => pmet_HMR_0165  (cytosol)
   Genes: ACSM3 or ACSM2B or ACSM2A

17. (No1)
   4.5914e-06 prot_Q53FZ2 [extracellular] + pmet_HMR_0165 [cytosol] => ATP [cytosol] + CoA [cytosol] + valeric acid [cytosol]
   Genes: ACSM3

18. (reversible) (arm)
   ATP + CoA + valeric acid => pmet_HMR_0165_REV  (cytosol)
   Genes: ACSM3 or ACSM2B or ACSM2A

19. (reversible) (No1)
   4.5914e-06 prot_Q53FZ2 [extracellular] + pmet_HMR_0165_REV [cytosol] => AMP [cytosol] + pentanoyl-CoA [cytosol] + PPi [cytosol]
   Genes: ACSM3

20. (reversible) (No2)
   4.5914e-06 prot_Q68CK6 [extracellular] + pmet_HMR_0165_REV [cytosol] => AMP [cytosol] + pentanoyl-CoA [cytosol] + PPi [cytosol]
   Genes: ACSM2B

21. (reversible) (No3)
   4.5914e-06 prot_Q08AH3 [extracellular] + pmet_HMR_0165_REV [cytosol] => AMP [cytosol] + pentanoyl-CoA [cytosol] + PPi [cytosol]
   Genes: ACSM2A

22. (No2)
   4.5914e-06 prot_Q68CK6 [extracellular] + pmet_HMR_0165 [cytosol] => ATP [cytosol] + CoA [cytosol] + valeric acid [cytosol]
   Genes: ACSM2B

23. (No3)
   4.5914e-06 prot_Q08AH3 [extracellular] + pmet_HMR_0165 [cytosol] => ATP [cytosol] + CoA [cytosol] + valeric acid [cytosol]
   Genes: ACSM2A

24. (arm)
   AMP + hexanoyl-CoA + PPi => pmet_HMR_0168  (cytosol)
   Genes: ACSM3 or ACSM2B or ACSM2A

25. (No1)
   4.5914e-06 prot_Q53FZ2 [extracellular] + pmet_HMR_0168 [cytosol] => ATP [cytosol] + CoA [cytosol] + hexanoic acid [cytosol]
   Genes: ACSM3

26. (reversible) (arm)
   ATP + CoA + hexanoic acid => pmet_HMR_0168_REV  (cytosol)
   Genes: ACSM3 or ACSM2B or ACSM2A

27. (reversible) (No1)
   4.5914e-06 prot_Q53FZ2 [extracellular] + pmet_HMR_0168_REV [cytosol] => AMP [cytosol] + hexanoyl-CoA [cytosol] + PPi [cytosol]
   Genes: ACSM3

28. (reversible) (No2)
   4.5914e-06 prot_Q68CK6 [extracellular] + pmet_HMR_0168_REV [cytosol] => AMP [cytosol] + hexanoyl-CoA [cytosol] + PPi [cytosol]
   Genes: ACSM2B

29. (reversible) (No3)
   4.5914e-06 prot_Q08AH3 [extracellular] + pmet_HMR_0168_REV [cytosol] => AMP [cytosol] + hexanoyl-CoA [cytosol] + PPi [cytosol]
   Genes: ACSM2A

30. (No2)
   4.5914e-06 prot_Q68CK6 [extracellular] + pmet_HMR_0168 [cytosol] => ATP [cytosol] + CoA [cytosol] + hexanoic acid [cytosol]
   Genes: ACSM2B

31. (No3)
   4.5914e-06 prot_Q08AH3 [extracellular] + pmet_HMR_0168 [cytosol] => ATP [cytosol] + CoA [cytosol] + hexanoic acid [cytosol]
   Genes: ACSM2A

32. (arm)
   AMP + heptanoyl-CoA + PPi => pmet_HMR_0171  (cytosol)
   Genes: ACSM3 or ACSM2B or ACSM2A

33. (No1)
   4.5914e-06 prot_Q53FZ2 [extracellular] + pmet_HMR_0171 [cytosol] => ATP [cytosol] + CoA [cytosol] + heptylic acid [cytosol]
   Genes: ACSM3

34. (reversible) (arm)
   ATP + CoA + heptylic acid => pmet_HMR_0171_REV  (cytosol)
   Genes: ACSM3 or ACSM2B or ACSM2A

35. (reversible) (No1)
   4.5914e-06 prot_Q53FZ2 [extracellular] + pmet_HMR_0171_REV [cytosol] => AMP [cytosol] + heptanoyl-CoA [cytosol] + PPi [cytosol]
   Genes: ACSM3

36. (reversible) (No2)
   4.5914e-06 prot_Q68CK6 [extracellular] + pmet_HMR_0171_REV [cytosol] => AMP [cytosol] + heptanoyl-CoA [cytosol] + PPi [cytosol]
   Genes: ACSM2B

37. (reversible) (No3)
   4.5914e-06 prot_Q08AH3 [extracellular] + pmet_HMR_0171_REV [cytosol] => AMP [cytosol] + heptanoyl-CoA [cytosol] + PPi [cytosol]
   Genes: ACSM2A

38. (No2)
   4.5914e-06 prot_Q68CK6 [extracellular] + pmet_HMR_0171 [cytosol] => ATP [cytosol] + CoA [cytosol] + heptylic acid [cytosol]
   Genes: ACSM2B

39. (No3)
   4.5914e-06 prot_Q08AH3 [extracellular] + pmet_HMR_0171 [cytosol] => ATP [cytosol] + CoA [cytosol] + heptylic acid [cytosol]
   Genes: ACSM2A

40. (arm)
   AMP + octanoyl-CoA + PPi => pmet_HMR_0174  (cytosol)
   Genes: ACSM3 or ACSM2B or ACSM2A

41. (No1)
   4.5914e-06 prot_Q53FZ2 [extracellular] + pmet_HMR_0174 [cytosol] => ATP [cytosol] + CoA [cytosol] + octanoic acid [cytosol]
   Genes: ACSM3

42. (reversible) (arm)
   ATP + CoA + octanoic acid => pmet_HMR_0174_REV  (cytosol)
   Genes: ACSM3 or ACSM2B or ACSM2A

43. (reversible) (No1)
   4.5914e-06 prot_Q53FZ2 [extracellular] + pmet_HMR_0174_REV [cytosol] => AMP [cytosol] + octanoyl-CoA [cytosol] + PPi [cytosol]
   Genes: ACSM3

44. (reversible) (No2)
   4.5914e-06 prot_Q68CK6 [extracellular] + pmet_HMR_0174_REV [cytosol] => AMP [cytosol] + octanoyl-CoA [cytosol] + PPi [cytosol]
   Genes: ACSM2B

45. (reversible) (No3)
   4.5914e-06 prot_Q08AH3 [extracellular] + pmet_HMR_0174_REV [cytosol] => AMP [cytosol] + octanoyl-CoA [cytosol] + PPi [cytosol]
   Genes: ACSM2A

46. (No2)
   4.5914e-06 prot_Q68CK6 [extracellular] + pmet_HMR_0174 [cytosol] => ATP [cytosol] + CoA [cytosol] + octanoic acid [cytosol]
   Genes: ACSM2B

47. (No3)
   4.5914e-06 prot_Q08AH3 [extracellular] + pmet_HMR_0174 [cytosol] => ATP [cytosol] + CoA [cytosol] + octanoic acid [cytosol]
   Genes: ACSM2A

48. (arm)
   AMP + nonanoyl-CoA + PPi => pmet_HMR_0177  (cytosol)
   Genes: ACSM3 or ACSM2B or ACSM2A

49. (No1)
   4.5914e-06 prot_Q53FZ2 [extracellular] + pmet_HMR_0177 [cytosol] => ATP [cytosol] + CoA [cytosol] + nonanoic acid [cytosol]
   Genes: ACSM3

50. (reversible) (arm)
   ATP + CoA + nonanoic acid => pmet_HMR_0177_REV  (cytosol)
   Genes: ACSM3 or ACSM2B or ACSM2A

51. (reversible) (No1)
   4.5914e-06 prot_Q53FZ2 [extracellular] + pmet_HMR_0177_REV [cytosol] => AMP [cytosol] + nonanoyl-CoA [cytosol] + PPi [cytosol]
   Genes: ACSM3

52. (reversible) (No2)
   4.5914e-06 prot_Q68CK6 [extracellular] + pmet_HMR_0177_REV [cytosol] => AMP [cytosol] + nonanoyl-CoA [cytosol] + PPi [cytosol]
   Genes: ACSM2B

53. (reversible) (No3)
   4.5914e-06 prot_Q08AH3 [extracellular] + pmet_HMR_0177_REV [cytosol] => AMP [cytosol] + nonanoyl-CoA [cytosol] + PPi [cytosol]
   Genes: ACSM2A

54. (No2)
   4.5914e-06 prot_Q68CK6 [extracellular] + pmet_HMR_0177 [cytosol] => ATP [cytosol] + CoA [cytosol] + nonanoic acid [cytosol]
   Genes: ACSM2B

55. (No3)
   4.5914e-06 prot_Q08AH3 [extracellular] + pmet_HMR_0177 [cytosol] => ATP [cytosol] + CoA [cytosol] + nonanoic acid [cytosol]
   Genes: ACSM2A

56. (arm)
   AMP + decanoyl-CoA + PPi => pmet_HMR_0180  (cytosol)
   Genes: ACSM3 or ACSM2B or ACSM2A

57. (No1)
   4.5914e-06 prot_Q53FZ2 [extracellular] + pmet_HMR_0180 [cytosol] => ATP [cytosol] + CoA [cytosol] + decanoic acid [cytosol]
   Genes: ACSM3

58. (reversible) (arm)
   ATP + CoA + decanoic acid => pmet_HMR_0180_REV  (cytosol)
   Genes: ACSM3 or ACSM2B or ACSM2A

59. (reversible) (No1)
   4.5914e-06 prot_Q53FZ2 [extracellular] + pmet_HMR_0180_REV [cytosol] => AMP [cytosol] + decanoyl-CoA [cytosol] + PPi [cytosol]
   Genes: ACSM3

60. (reversible) (No2)
   4.5914e-06 prot_Q68CK6 [extracellular] + pmet_HMR_0180_REV [cytosol] => AMP [cytosol] + decanoyl-CoA [cytosol] + PPi [cytosol]
   Genes: ACSM2B

61. (reversible) (No3)
   4.5914e-06 prot_Q08AH3 [extracellular] + pmet_HMR_0180_REV [cytosol] => AMP [cytosol] + decanoyl-CoA [cytosol] + PPi [cytosol]
   Genes: ACSM2A

62. (No2)
   4.5914e-06 prot_Q68CK6 [extracellular] + pmet_HMR_0180 [cytosol] => ATP [cytosol] + CoA [cytosol] + decanoic acid [cytosol]
   Genes: ACSM2B

63. (No3)
   4.5914e-06 prot_Q08AH3 [extracellular] + pmet_HMR_0180 [cytosol] => ATP [cytosol] + CoA [cytosol] + decanoic acid [cytosol]
   Genes: ACSM2A

64. (arm)
   AMP + PPi + undecanoyl-CoA => pmet_HMR_0184  (cytosol)
   Genes: ACSM3 or ACSM2B or ACSM2A

65. (No1)
   4.5914e-06 prot_Q53FZ2 [extracellular] + pmet_HMR_0184 [cytosol] => ATP [cytosol] + CoA [cytosol] + undecylic acid [cytosol]
   Genes: ACSM3

66. (reversible) (arm)
   ATP + CoA + undecylic acid => pmet_HMR_0184_REV  (cytosol)
   Genes: ACSM3 or ACSM2B or ACSM2A

67. (reversible) (No1)
   4.5914e-06 prot_Q53FZ2 [extracellular] + pmet_HMR_0184_REV [cytosol] => AMP [cytosol] + PPi [cytosol] + undecanoyl-CoA [cytosol]
   Genes: ACSM3

68. (reversible) (No2)
   4.5914e-06 prot_Q68CK6 [extracellular] + pmet_HMR_0184_REV [cytosol] => AMP [cytosol] + PPi [cytosol] + undecanoyl-CoA [cytosol]
   Genes: ACSM2B

69. (reversible) (No3)
   4.5914e-06 prot_Q08AH3 [extracellular] + pmet_HMR_0184_REV [cytosol] => AMP [cytosol] + PPi [cytosol] + undecanoyl-CoA [cytosol]
   Genes: ACSM2A

70. (No2)
   4.5914e-06 prot_Q68CK6 [extracellular] + pmet_HMR_0184 [cytosol] => ATP [cytosol] + CoA [cytosol] + undecylic acid [cytosol]
   Genes: ACSM2B

71. (No3)
   4.5914e-06 prot_Q08AH3 [extracellular] + pmet_HMR_0184 [cytosol] => ATP [cytosol] + CoA [cytosol] + undecylic acid [cytosol]
   Genes: ACSM2A

72. (arm)
   AMP + lauroyl-CoA + PPi => pmet_HMR_0188  (cytosol)
   Genes: ACSL4 or ACSL3 or SLC27A2 or ACSL1 or ACSL6 or ACSL5

73. (No1)
   pmet_HMR_0188 [cytosol] + 0.00023148 prot_O60488 [extracellular] => ATP [cytosol] + CoA [cytosol] + lauric acid [cytosol]
   Genes: ACSL4

74. (reversible) (arm)
   ATP + CoA + lauric acid => pmet_HMR_0188_REV  (cytosol)
   Genes: ACSL4 or ACSL3 or SLC27A2 or ACSL1 or ACSL6 or ACSL5

75. (reversible) (No1)
   0.0095785 prot_O60488 [extracellular] + pmet_HMR_0188_REV [cytosol] => AMP [cytosol] + lauroyl-CoA [cytosol] + PPi [cytosol]
   Genes: ACSL4

76. (reversible) (No2)
   0.0095785 prot_O95573 [extracellular] + pmet_HMR_0188_REV [cytosol] => AMP [cytosol] + lauroyl-CoA [cytosol] + PPi [cytosol]
   Genes: ACSL3

77. (reversible) (No3)
   0.0095785 prot_O14975 [extracellular] + pmet_HMR_0188_REV [cytosol] => AMP [cytosol] + lauroyl-CoA [cytosol] + PPi [cytosol]
   Genes: SLC27A2

78. (reversible) (No4)
   0.0095785 prot_P33121 [extracellular] + pmet_HMR_0188_REV [cytosol] => AMP [cytosol] + lauroyl-CoA [cytosol] + PPi [cytosol]
   Genes: ACSL1

79. (reversible) (No5)
   0.0095785 prot_Q9UKU0 [extracellular] + pmet_HMR_0188_REV [cytosol] => AMP [cytosol] + lauroyl-CoA [cytosol] + PPi [cytosol]
   Genes: ACSL6

80. (reversible) (No6)
   0.0095785 prot_Q9ULC5 [extracellular] + pmet_HMR_0188_REV [cytosol] => AMP [cytosol] + lauroyl-CoA [cytosol] + PPi [cytosol]
   Genes: ACSL5

81. (No2)
   pmet_HMR_0188 [cytosol] + 0.00023148 prot_O95573 [extracellular] => ATP [cytosol] + CoA [cytosol] + lauric acid [cytosol]
   Genes: ACSL3

82. (No3)
   pmet_HMR_0188 [cytosol] + 0.00023148 prot_O14975 [extracellular] => ATP [cytosol] + CoA [cytosol] + lauric acid [cytosol]
   Genes: SLC27A2

83. (No4)
   pmet_HMR_0188 [cytosol] + 0.00023148 prot_P33121 [extracellular] => ATP [cytosol] + CoA [cytosol] + lauric acid [cytosol]
   Genes: ACSL1

84. (No5)
   pmet_HMR_0188 [cytosol] + 0.00023148 prot_Q9UKU0 [extracellular] => ATP [cytosol] + CoA [cytosol] + lauric acid [cytosol]
   Genes: ACSL6

85. (No6)
   pmet_HMR_0188 [cytosol] + 0.00023148 prot_Q9ULC5 [extracellular] => ATP [cytosol] + CoA [cytosol] + lauric acid [cytosol]
   Genes: ACSL5

86. (arm)
   AMP + PPi + tridecanoyl-CoA => pmet_HMR_0192  (cytosol)
   Genes: ACSL4 or ACSL3 or SLC27A2 or ACSL1 or ACSL6 or ACSL5

87. (No1)
   0.00023148 prot_O60488 [extracellular] + pmet_HMR_0192 [cytosol] => ATP [cytosol] + CoA [cytosol] + tridecylic acid [cytosol]
   Genes: ACSL4

88. (reversible) (arm)
   ATP + CoA + tridecylic acid => pmet_HMR_0192_REV  (cytosol)
   Genes: ACSL4 or ACSL3 or SLC27A2 or ACSL1 or ACSL6 or ACSL5

89. (reversible) (No1)
   0.0095785 prot_O60488 [extracellular] + pmet_HMR_0192_REV [cytosol] => AMP [cytosol] + PPi [cytosol] + tridecanoyl-CoA [cytosol]
   Genes: ACSL4

90. (reversible) (No2)
   0.0095785 prot_O95573 [extracellular] + pmet_HMR_0192_REV [cytosol] => AMP [cytosol] + PPi [cytosol] + tridecanoyl-CoA [cytosol]
   Genes: ACSL3

91. (reversible) (No3)
   0.0095785 prot_O14975 [extracellular] + pmet_HMR_0192_REV [cytosol] => AMP [cytosol] + PPi [cytosol] + tridecanoyl-CoA [cytosol]
   Genes: SLC27A2

92. (reversible) (No4)
   0.0095785 prot_P33121 [extracellular] + pmet_HMR_0192_REV [cytosol] => AMP [cytosol] + PPi [cytosol] + tridecanoyl-CoA [cytosol]
   Genes: ACSL1

93. (reversible) (No5)
   0.0095785 prot_Q9UKU0 [extracellular] + pmet_HMR_0192_REV [cytosol] => AMP [cytosol] + PPi [cytosol] + tridecanoyl-CoA [cytosol]
   Genes: ACSL6

94. (reversible) (No6)
   0.0095785 prot_Q9ULC5 [extracellular] + pmet_HMR_0192_REV [cytosol] => AMP [cytosol] + PPi [cytosol] + tridecanoyl-CoA [cytosol]
   Genes: ACSL5

95. (No2)
   0.00023148 prot_O95573 [extracellular] + pmet_HMR_0192 [cytosol] => ATP [cytosol] + CoA [cytosol] + tridecylic acid [cytosol]
   Genes: ACSL3

96. (No3)
   0.00023148 prot_O14975 [extracellular] + pmet_HMR_0192 [cytosol] => ATP [cytosol] + CoA [cytosol] + tridecylic acid [cytosol]
   Genes: SLC27A2

97. (No4)
   0.00023148 prot_P33121 [extracellular] + pmet_HMR_0192 [cytosol] => ATP [cytosol] + CoA [cytosol] + tridecylic acid [cytosol]
   Genes: ACSL1

98. (No5)
   0.00023148 prot_Q9UKU0 [extracellular] + pmet_HMR_0192 [cytosol] => ATP [cytosol] + CoA [cytosol] + tridecylic acid [cytosol]
   Genes: ACSL6

99. (No6)
   0.00023148 prot_Q9ULC5 [extracellular] + pmet_HMR_0192 [cytosol] => ATP [cytosol] + CoA [cytosol] + tridecylic acid [cytosol]
   Genes: ACSL5

100. (arm)
   AMP + myristoyl-CoA + PPi => pmet_HMR_0196  (cytosol)
   Genes: ACSL4 or ACSL3 or SLC27A2 or ACSL1 or ACSL6 or ACSL5

101. (No1)
   0.00023148 prot_O60488 [extracellular] + pmet_HMR_0196 [cytosol] => ATP [cytosol] + CoA [cytosol] + myristic acid [cytosol]
   Genes: ACSL4

102. (reversible) (arm)
   ATP + CoA + myristic acid => pmet_HMR_0196_REV  (cytosol)
   Genes: ACSL4 or ACSL3 or SLC27A2 or ACSL1 or ACSL6 or ACSL5

103. (reversible) (No1)
   0.0095785 prot_O60488 [extracellular] + pmet_HMR_0196_REV [cytosol] => AMP [cytosol] + myristoyl-CoA [cytosol] + PPi [cytosol]
   Genes: ACSL4

104. (reversible) (No2)
   0.0095785 prot_O95573 [extracellular] + pmet_HMR_0196_REV [cytosol] => AMP [cytosol] + myristoyl-CoA [cytosol] + PPi [cytosol]
   Genes: ACSL3

105. (reversible) (No3)
   0.0095785 prot_O14975 [extracellular] + pmet_HMR_0196_REV [cytosol] => AMP [cytosol] + myristoyl-CoA [cytosol] + PPi [cytosol]
   Genes: SLC27A2

106. (reversible) (No4)
   0.0095785 prot_P33121 [extracellular] + pmet_HMR_0196_REV [cytosol] => AMP [cytosol] + myristoyl-CoA [cytosol] + PPi [cytosol]
   Genes: ACSL1

107. (reversible) (No5)
   0.0095785 prot_Q9UKU0 [extracellular] + pmet_HMR_0196_REV [cytosol] => AMP [cytosol] + myristoyl-CoA [cytosol] + PPi [cytosol]
   Genes: ACSL6

108. (reversible) (No6)
   0.0095785 prot_Q9ULC5 [extracellular] + pmet_HMR_0196_REV [cytosol] => AMP [cytosol] + myristoyl-CoA [cytosol] + PPi [cytosol]
   Genes: ACSL5

109. (No2)
   0.00023148 prot_O95573 [extracellular] + pmet_HMR_0196 [cytosol] => ATP [cytosol] + CoA [cytosol] + myristic acid [cytosol]
   Genes: ACSL3

110. (No3)
   0.00023148 prot_O14975 [extracellular] + pmet_HMR_0196 [cytosol] => ATP [cytosol] + CoA [cytosol] + myristic acid [cytosol]
   Genes: SLC27A2

111. (No4)
   0.00023148 prot_P33121 [extracellular] + pmet_HMR_0196 [cytosol] => ATP [cytosol] + CoA [cytosol] + myristic acid [cytosol]
   Genes: ACSL1

112. (No5)
   0.00023148 prot_Q9UKU0 [extracellular] + pmet_HMR_0196 [cytosol] => ATP [cytosol] + CoA [cytosol] + myristic acid [cytosol]
   Genes: ACSL6

113. (No6)
   0.00023148 prot_Q9ULC5 [extracellular] + pmet_HMR_0196 [cytosol] => ATP [cytosol] + CoA [cytosol] + myristic acid [cytosol]
   Genes: ACSL5

114. (arm)
   (9E)-tetradecenoic acid + ATP + CoA => pmet_HMR_0200  (cytosol)
   Genes: ACSL4 or ACSL3 or SLC27A2 or ACSL1 or ACSL6 or ACSL5

115. (No1)
   0.0095785 prot_O60488 [extracellular] + pmet_HMR_0200 [cytosol] => (9E)-tetradecenoyl-CoA [cytosol] + AMP [cytosol] + PPi [cytosol]
   Genes: ACSL4

116. (reversible) (arm)
   (9E)-tetradecenoyl-CoA + AMP + PPi => pmet_HMR_0200_REV  (cytosol)
   Genes: ACSL4 or ACSL3 or SLC27A2 or ACSL1 or ACSL6 or ACSL5

117. (reversible) (No1)
   0.00023148 prot_O60488 [extracellular] + pmet_HMR_0200_REV [cytosol] => (9E)-tetradecenoic acid [cytosol] + ATP [cytosol] + CoA [cytosol]
   Genes: ACSL4

118. (reversible) (No2)
   0.00023148 prot_O95573 [extracellular] + pmet_HMR_0200_REV [cytosol] => (9E)-tetradecenoic acid [cytosol] + ATP [cytosol] + CoA [cytosol]
   Genes: ACSL3

119. (reversible) (No3)
   0.00023148 prot_O14975 [extracellular] + pmet_HMR_0200_REV [cytosol] => (9E)-tetradecenoic acid [cytosol] + ATP [cytosol] + CoA [cytosol]
   Genes: SLC27A2

120. (reversible) (No4)
   0.00023148 prot_P33121 [extracellular] + pmet_HMR_0200_REV [cytosol] => (9E)-tetradecenoic acid [cytosol] + ATP [cytosol] + CoA [cytosol]
   Genes: ACSL1

121. (reversible) (No5)
   0.00023148 prot_Q9UKU0 [extracellular] + pmet_HMR_0200_REV [cytosol] => (9E)-tetradecenoic acid [cytosol] + ATP [cytosol] + CoA [cytosol]
   Genes: ACSL6

122. (reversible) (No6)
   0.00023148 prot_Q9ULC5 [extracellular] + pmet_HMR_0200_REV [cytosol] => (9E)-tetradecenoic acid [cytosol] + ATP [cytosol] + CoA [cytosol]
   Genes: ACSL5

123. (No2)
   0.0095785 prot_O95573 [extracellular] + pmet_HMR_0200 [cytosol] => (9E)-tetradecenoyl-CoA [cytosol] + AMP [cytosol] + PPi [cytosol]
   Genes: ACSL3

124. (No3)
   0.0095785 prot_O14975 [extracellular] + pmet_HMR_0200 [cytosol] => (9E)-tetradecenoyl-CoA [cytosol] + AMP [cytosol] + PPi [cytosol]
   Genes: SLC27A2

125. (No4)
   0.0095785 prot_P33121 [extracellular] + pmet_HMR_0200 [cytosol] => (9E)-tetradecenoyl-CoA [cytosol] + AMP [cytosol] + PPi [cytosol]
   Genes: ACSL1

126. (No5)
   0.0095785 prot_Q9UKU0 [extracellular] + pmet_HMR_0200 [cytosol] => (9E)-tetradecenoyl-CoA [cytosol] + AMP [cytosol] + PPi [cytosol]
   Genes: ACSL6

127. (No6)
   0.0095785 prot_Q9ULC5 [extracellular] + pmet_HMR_0200 [cytosol] => (9E)-tetradecenoyl-CoA [cytosol] + AMP [cytosol] + PPi [cytosol]
   Genes: ACSL5

128. (arm)
   (7Z)-tetradecenoic acid + ATP + CoA => pmet_HMR_0204  (cytosol)
   Genes: ACSL4 or ACSL3 or SLC27A2 or ACSL1 or ACSL6 or ACSL5

129. (No1)
   0.0095785 prot_O60488 [extracellular] + pmet_HMR_0204 [cytosol] => (7Z)-tetradecenoyl-CoA [cytosol] + AMP [cytosol] + PPi [cytosol]
   Genes: ACSL4

130. (reversible) (arm)
   (7Z)-tetradecenoyl-CoA + AMP + PPi => pmet_HMR_0204_REV  (cytosol)
   Genes: ACSL4 or ACSL3 or SLC27A2 or ACSL1 or ACSL6 or ACSL5

131. (reversible) (No1)
   0.00023148 prot_O60488 [extracellular] + pmet_HMR_0204_REV [cytosol] => (7Z)-tetradecenoic acid [cytosol] + ATP [cytosol] + CoA [cytosol]
   Genes: ACSL4

132. (reversible) (No2)
   0.00023148 prot_O95573 [extracellular] + pmet_HMR_0204_REV [cytosol] => (7Z)-tetradecenoic acid [cytosol] + ATP [cytosol] + CoA [cytosol]
   Genes: ACSL3

133. (reversible) (No3)
   0.00023148 prot_O14975 [extracellular] + pmet_HMR_0204_REV [cytosol] => (7Z)-tetradecenoic acid [cytosol] + ATP [cytosol] + CoA [cytosol]
   Genes: SLC27A2

134. (reversible) (No4)
   0.00023148 prot_P33121 [extracellular] + pmet_HMR_0204_REV [cytosol] => (7Z)-tetradecenoic acid [cytosol] + ATP [cytosol] + CoA [cytosol]
   Genes: ACSL1

135. (reversible) (No5)
   0.00023148 prot_Q9UKU0 [extracellular] + pmet_HMR_0204_REV [cytosol] => (7Z)-tetradecenoic acid [cytosol] + ATP [cytosol] + CoA [cytosol]
   Genes: ACSL6

136. (reversible) (No6)
   0.00023148 prot_Q9ULC5 [extracellular] + pmet_HMR_0204_REV [cytosol] => (7Z)-tetradecenoic acid [cytosol] + ATP [cytosol] + CoA [cytosol]
   Genes: ACSL5

137. (No2)
   0.0095785 prot_O95573 [extracellular] + pmet_HMR_0204 [cytosol] => (7Z)-tetradecenoyl-CoA [cytosol] + AMP [cytosol] + PPi [cytosol]
   Genes: ACSL3

138. (No3)
   0.0095785 prot_O14975 [extracellular] + pmet_HMR_0204 [cytosol] => (7Z)-tetradecenoyl-CoA [cytosol] + AMP [cytosol] + PPi [cytosol]
   Genes: SLC27A2

139. (No4)
   0.0095785 prot_P33121 [extracellular] + pmet_HMR_0204 [cytosol] => (7Z)-tetradecenoyl-CoA [cytosol] + AMP [cytosol] + PPi [cytosol]
   Genes: ACSL1

140. (No5)
   0.0095785 prot_Q9UKU0 [extracellular] + pmet_HMR_0204 [cytosol] => (7Z)-tetradecenoyl-CoA [cytosol] + AMP [cytosol] + PPi [cytosol]
   Genes: ACSL6

141. (No6)
   0.0095785 prot_Q9ULC5 [extracellular] + pmet_HMR_0204 [cytosol] => (7Z)-tetradecenoyl-CoA [cytosol] + AMP [cytosol] + PPi [cytosol]
   Genes: ACSL5

142. (arm)
   5-tetradecenoyl-CoA + AMP + PPi => pmet_HMR_0209  (cytosol)
   Genes: ACSL4 or ACSL3 or SLC27A2 or ACSL1 or ACSL6 or ACSL5

143. (No1)
   0.00023148 prot_O60488 [extracellular] + pmet_HMR_0209 [cytosol] => ATP [cytosol] + CoA [cytosol] + physeteric acid [cytosol]
   Genes: ACSL4

144. (reversible) (arm)
   ATP + CoA + physeteric acid => pmet_HMR_0209_REV  (cytosol)
   Genes: ACSL4 or ACSL3 or SLC27A2 or ACSL1 or ACSL6 or ACSL5

145. (reversible) (No1)
   0.0095785 prot_O60488 [extracellular] + pmet_HMR_0209_REV [cytosol] => 5-tetradecenoyl-CoA [cytosol] + AMP [cytosol] + PPi [cytosol]
   Genes: ACSL4

146. (reversible) (No2)
   0.0095785 prot_O95573 [extracellular] + pmet_HMR_0209_REV [cytosol] => 5-tetradecenoyl-CoA [cytosol] + AMP [cytosol] + PPi [cytosol]
   Genes: ACSL3

147. (reversible) (No3)
   0.0095785 prot_O14975 [extracellular] + pmet_HMR_0209_REV [cytosol] => 5-tetradecenoyl-CoA [cytosol] + AMP [cytosol] + PPi [cytosol]
   Genes: SLC27A2

148. (reversible) (No4)
   0.0095785 prot_P33121 [extracellular] + pmet_HMR_0209_REV [cytosol] => 5-tetradecenoyl-CoA [cytosol] + AMP [cytosol] + PPi [cytosol]
   Genes: ACSL1

149. (reversible) (No5)
   0.0095785 prot_Q9UKU0 [extracellular] + pmet_HMR_0209_REV [cytosol] => 5-tetradecenoyl-CoA [cytosol] + AMP [cytosol] + PPi [cytosol]
   Genes: ACSL6

150. (reversible) (No6)
   0.0095785 prot_Q9ULC5 [extracellular] + pmet_HMR_0209_REV [cytosol] => 5-tetradecenoyl-CoA [cytosol] + AMP [cytosol] + PPi [cytosol]
   Genes: ACSL5

151. (No2)
   0.00023148 prot_O95573 [extracellular] + pmet_HMR_0209 [cytosol] => ATP [cytosol] + CoA [cytosol] + physeteric acid [cytosol]
   Genes: ACSL3

152. (No3)
   0.00023148 prot_O14975 [extracellular] + pmet_HMR_0209 [cytosol] => ATP [cytosol] + CoA [cytosol] + physeteric acid [cytosol]
   Genes: SLC27A2

153. (No4)
   0.00023148 prot_P33121 [extracellular] + pmet_HMR_0209 [cytosol] => ATP [cytosol] + CoA [cytosol] + physeteric acid [cytosol]
   Genes: ACSL1

154. (No5)
   0.00023148 prot_Q9UKU0 [extracellular] + pmet_HMR_0209 [cytosol] => ATP [cytosol] + CoA [cytosol] + physeteric acid [cytosol]
   Genes: ACSL6

155. (No6)
   0.00023148 prot_Q9ULC5 [extracellular] + pmet_HMR_0209 [cytosol] => ATP [cytosol] + CoA [cytosol] + physeteric acid [cytosol]
   Genes: ACSL5

156. (arm)
   AMP + pentadecanoyl-CoA + PPi => pmet_HMR_0213  (cytosol)
   Genes: ACSL4 or ACSL3 or SLC27A2 or ACSL1 or ACSL6 or ACSL5

157. (No1)
   0.00023148 prot_O60488 [extracellular] + pmet_HMR_0213 [cytosol] => ATP [cytosol] + CoA [cytosol] + pentadecylic acid [cytosol]
   Genes: ACSL4

158. (reversible) (arm)
   ATP + CoA + pentadecylic acid => pmet_HMR_0213_REV  (cytosol)
   Genes: ACSL4 or ACSL3 or SLC27A2 or ACSL1 or ACSL6 or ACSL5

159. (reversible) (No1)
   0.0095785 prot_O60488 [extracellular] + pmet_HMR_0213_REV [cytosol] => AMP [cytosol] + pentadecanoyl-CoA [cytosol] + PPi [cytosol]
   Genes: ACSL4

160. (reversible) (No2)
   0.0095785 prot_O95573 [extracellular] + pmet_HMR_0213_REV [cytosol] => AMP [cytosol] + pentadecanoyl-CoA [cytosol] + PPi [cytosol]
   Genes: ACSL3

161. (reversible) (No3)
   0.0095785 prot_O14975 [extracellular] + pmet_HMR_0213_REV [cytosol] => AMP [cytosol] + pentadecanoyl-CoA [cytosol] + PPi [cytosol]
   Genes: SLC27A2

162. (reversible) (No4)
   0.0095785 prot_P33121 [extracellular] + pmet_HMR_0213_REV [cytosol] => AMP [cytosol] + pentadecanoyl-CoA [cytosol] + PPi [cytosol]
   Genes: ACSL1

163. (reversible) (No5)
   0.0095785 prot_Q9UKU0 [extracellular] + pmet_HMR_0213_REV [cytosol] => AMP [cytosol] + pentadecanoyl-CoA [cytosol] + PPi [cytosol]
   Genes: ACSL6

164. (reversible) (No6)
   0.0095785 prot_Q9ULC5 [extracellular] + pmet_HMR_0213_REV [cytosol] => AMP [cytosol] + pentadecanoyl-CoA [cytosol] + PPi [cytosol]
   Genes: ACSL5

165. (No2)
   0.00023148 prot_O95573 [extracellular] + pmet_HMR_0213 [cytosol] => ATP [cytosol] + CoA [cytosol] + pentadecylic acid [cytosol]
   Genes: ACSL3

166. (No3)
   0.00023148 prot_O14975 [extracellular] + pmet_HMR_0213 [cytosol] => ATP [cytosol] + CoA [cytosol] + pentadecylic acid [cytosol]
   Genes: SLC27A2

167. (No4)
   0.00023148 prot_P33121 [extracellular] + pmet_HMR_0213 [cytosol] => ATP [cytosol] + CoA [cytosol] + pentadecylic acid [cytosol]
   Genes: ACSL1

168. (No5)
   0.00023148 prot_Q9UKU0 [extracellular] + pmet_HMR_0213 [cytosol] => ATP [cytosol] + CoA [cytosol] + pentadecylic acid [cytosol]
   Genes: ACSL6

169. (No6)
   0.00023148 prot_Q9ULC5 [extracellular] + pmet_HMR_0213 [cytosol] => ATP [cytosol] + CoA [cytosol] + pentadecylic acid [cytosol]
   Genes: ACSL5

170. (arm)
   AMP + palmitoyl-CoA + PPi => pmet_HMR_0217  (cytosol)
   Genes: ACSL4 or ACSL3 or SLC27A2 or ACSL1 or ACSL6 or ACSL5

171. (No1)
   0.00023148 prot_O60488 [extracellular] + pmet_HMR_0217 [cytosol] => ATP [cytosol] + CoA [cytosol] + palmitate [cytosol]
   Genes: ACSL4

172. (reversible) (arm)
   ATP + CoA + palmitate => pmet_HMR_0217_REV  (cytosol)
   Genes: ACSL4 or ACSL3 or SLC27A2 or ACSL1 or ACSL6 or ACSL5

173. (reversible) (No1)
   0.0095785 prot_O60488 [extracellular] + pmet_HMR_0217_REV [cytosol] => AMP [cytosol] + palmitoyl-CoA [cytosol] + PPi [cytosol]
   Genes: ACSL4

174. (reversible) (No2)
   0.0095785 prot_O95573 [extracellular] + pmet_HMR_0217_REV [cytosol] => AMP [cytosol] + palmitoyl-CoA [cytosol] + PPi [cytosol]
   Genes: ACSL3

175. (reversible) (No3)
   0.0095785 prot_O14975 [extracellular] + pmet_HMR_0217_REV [cytosol] => AMP [cytosol] + palmitoyl-CoA [cytosol] + PPi [cytosol]
   Genes: SLC27A2

176. (reversible) (No4)
   0.0095785 prot_P33121 [extracellular] + pmet_HMR_0217_REV [cytosol] => AMP [cytosol] + palmitoyl-CoA [cytosol] + PPi [cytosol]
   Genes: ACSL1

177. (reversible) (No5)
   0.0095785 prot_Q9UKU0 [extracellular] + pmet_HMR_0217_REV [cytosol] => AMP [cytosol] + palmitoyl-CoA [cytosol] + PPi [cytosol]
   Genes: ACSL6

178. (reversible) (No6)
   0.0095785 prot_Q9ULC5 [extracellular] + pmet_HMR_0217_REV [cytosol] => AMP [cytosol] + palmitoyl-CoA [cytosol] + PPi [cytosol]
   Genes: ACSL5

179. (No2)
   0.00023148 prot_O95573 [extracellular] + pmet_HMR_0217 [cytosol] => ATP [cytosol] + CoA [cytosol] + palmitate [cytosol]
   Genes: ACSL3

180. (No3)
   0.00023148 prot_O14975 [extracellular] + pmet_HMR_0217 [cytosol] => ATP [cytosol] + CoA [cytosol] + palmitate [cytosol]
   Genes: SLC27A2

181. (No4)
   0.00023148 prot_P33121 [extracellular] + pmet_HMR_0217 [cytosol] => ATP [cytosol] + CoA [cytosol] + palmitate [cytosol]
   Genes: ACSL1

182. (No5)
   0.00023148 prot_Q9UKU0 [extracellular] + pmet_HMR_0217 [cytosol] => ATP [cytosol] + CoA [cytosol] + palmitate [cytosol]
   Genes: ACSL6

183. (No6)
   0.00023148 prot_Q9ULC5 [extracellular] + pmet_HMR_0217 [cytosol] => ATP [cytosol] + CoA [cytosol] + palmitate [cytosol]
   Genes: ACSL5

184. (arm)
   AMP + palmitoleoyl-CoA + PPi => pmet_HMR_0226  (cytosol)
   Genes: ACSL4 or ACSL3 or SLC27A2 or ACSL1 or ACSL6 or ACSL5

185. (No1)
   0.00023148 prot_O60488 [extracellular] + pmet_HMR_0226 [cytosol] => ATP [cytosol] + CoA [cytosol] + palmitolate [cytosol]
   Genes: ACSL4

186. (reversible) (arm)
   ATP + CoA + palmitolate => pmet_HMR_0226_REV  (cytosol)
   Genes: ACSL4 or ACSL3 or SLC27A2 or ACSL1 or ACSL6 or ACSL5

187. (reversible) (No1)
   0.0095785 prot_O60488 [extracellular] + pmet_HMR_0226_REV [cytosol] => AMP [cytosol] + palmitoleoyl-CoA [cytosol] + PPi [cytosol]
   Genes: ACSL4

188. (reversible) (No2)
   0.0095785 prot_O95573 [extracellular] + pmet_HMR_0226_REV [cytosol] => AMP [cytosol] + palmitoleoyl-CoA [cytosol] + PPi [cytosol]
   Genes: ACSL3

189. (reversible) (No3)
   0.0095785 prot_O14975 [extracellular] + pmet_HMR_0226_REV [cytosol] => AMP [cytosol] + palmitoleoyl-CoA [cytosol] + PPi [cytosol]
   Genes: SLC27A2

190. (reversible) (No4)
   0.0095785 prot_P33121 [extracellular] + pmet_HMR_0226_REV [cytosol] => AMP [cytosol] + palmitoleoyl-CoA [cytosol] + PPi [cytosol]
   Genes: ACSL1

191. (reversible) (No5)
   0.0095785 prot_Q9UKU0 [extracellular] + pmet_HMR_0226_REV [cytosol] => AMP [cytosol] + palmitoleoyl-CoA [cytosol] + PPi [cytosol]
   Genes: ACSL6

192. (reversible) (No6)
   0.0095785 prot_Q9ULC5 [extracellular] + pmet_HMR_0226_REV [cytosol] => AMP [cytosol] + palmitoleoyl-CoA [cytosol] + PPi [cytosol]
   Genes: ACSL5

193. (No2)
   0.00023148 prot_O95573 [extracellular] + pmet_HMR_0226 [cytosol] => ATP [cytosol] + CoA [cytosol] + palmitolate [cytosol]
   Genes: ACSL3

194. (No3)
   0.00023148 prot_O14975 [extracellular] + pmet_HMR_0226 [cytosol] => ATP [cytosol] + CoA [cytosol] + palmitolate [cytosol]
   Genes: SLC27A2

195. (No4)
   0.00023148 prot_P33121 [extracellular] + pmet_HMR_0226 [cytosol] => ATP [cytosol] + CoA [cytosol] + palmitolate [cytosol]
   Genes: ACSL1

196. (No5)
   0.00023148 prot_Q9UKU0 [extracellular] + pmet_HMR_0226 [cytosol] => ATP [cytosol] + CoA [cytosol] + palmitolate [cytosol]
   Genes: ACSL6

197. (No6)
   0.00023148 prot_Q9ULC5 [extracellular] + pmet_HMR_0226 [cytosol] => ATP [cytosol] + CoA [cytosol] + palmitolate [cytosol]
   Genes: ACSL5

198. (arm)
   7-hexadecenoyl-CoA + AMP + PPi => pmet_HMR_0233  (cytosol)
   Genes: ACSL4 or ACSL3 or SLC27A2 or ACSL1 or ACSL6 or ACSL5

199. (No1)
   0.00023148 prot_O60488 [extracellular] + pmet_HMR_0233 [cytosol] => 7-palmitoleic acid [cytosol] + ATP [cytosol] + CoA [cytosol]
   Genes: ACSL4

200. (reversible) (arm)
   7-palmitoleic acid + ATP + CoA => pmet_HMR_0233_REV  (cytosol)
   Genes: ACSL4 or ACSL3 or SLC27A2 or ACSL1 or ACSL6 or ACSL5

201. (reversible) (No1)
   0.0095785 prot_O60488 [extracellular] + pmet_HMR_0233_REV [cytosol] => 7-hexadecenoyl-CoA [cytosol] + AMP [cytosol] + PPi [cytosol]
   Genes: ACSL4

202. (reversible) (No2)
   0.0095785 prot_O95573 [extracellular] + pmet_HMR_0233_REV [cytosol] => 7-hexadecenoyl-CoA [cytosol] + AMP [cytosol] + PPi [cytosol]
   Genes: ACSL3

203. (reversible) (No3)
   0.0095785 prot_O14975 [extracellular] + pmet_HMR_0233_REV [cytosol] => 7-hexadecenoyl-CoA [cytosol] + AMP [cytosol] + PPi [cytosol]
   Genes: SLC27A2

204. (reversible) (No4)
   0.0095785 prot_P33121 [extracellular] + pmet_HMR_0233_REV [cytosol] => 7-hexadecenoyl-CoA [cytosol] + AMP [cytosol] + PPi [cytosol]
   Genes: ACSL1

205. (reversible) (No5)
   0.0095785 prot_Q9UKU0 [extracellular] + pmet_HMR_0233_REV [cytosol] => 7-hexadecenoyl-CoA [cytosol] + AMP [cytosol] + PPi [cytosol]
   Genes: ACSL6

206. (reversible) (No6)
   0.0095785 prot_Q9ULC5 [extracellular] + pmet_HMR_0233_REV [cytosol] => 7-hexadecenoyl-CoA [cytosol] + AMP [cytosol] + PPi [cytosol]
   Genes: ACSL5

207. (No2)
   0.00023148 prot_O95573 [extracellular] + pmet_HMR_0233 [cytosol] => 7-palmitoleic acid [cytosol] + ATP [cytosol] + CoA [cytosol]
   Genes: ACSL3

208. (No3)
   0.00023148 prot_O14975 [extracellular] + pmet_HMR_0233 [cytosol] => 7-palmitoleic acid [cytosol] + ATP [cytosol] + CoA [cytosol]
   Genes: SLC27A2

209. (No4)
   0.00023148 prot_P33121 [extracellular] + pmet_HMR_0233 [cytosol] => 7-palmitoleic acid [cytosol] + ATP [cytosol] + CoA [cytosol]
   Genes: ACSL1

210. (No5)
   0.00023148 prot_Q9UKU0 [extracellular] + pmet_HMR_0233 [cytosol] => 7-palmitoleic acid [cytosol] + ATP [cytosol] + CoA [cytosol]
   Genes: ACSL6

211. (No6)
   0.00023148 prot_Q9ULC5 [extracellular] + pmet_HMR_0233 [cytosol] => 7-palmitoleic acid [cytosol] + ATP [cytosol] + CoA [cytosol]
   Genes: ACSL5

212. (arm)
   AMP + heptadecanoyl-CoA + PPi => pmet_HMR_0237  (cytosol)
   Genes: ACSL4 or ACSL3 or SLC27A2 or ACSL1 or ACSL6 or ACSL5

213. (No1)
   0.00023148 prot_O60488 [extracellular] + pmet_HMR_0237 [cytosol] => ATP [cytosol] + CoA [cytosol] + margaric acid [cytosol]
   Genes: ACSL4

214. (reversible) (arm)
   ATP + CoA + margaric acid => pmet_HMR_0237_REV  (cytosol)
   Genes: ACSL4 or ACSL3 or SLC27A2 or ACSL1 or ACSL6 or ACSL5

215. (reversible) (No1)
   0.0095785 prot_O60488 [extracellular] + pmet_HMR_0237_REV [cytosol] => AMP [cytosol] + heptadecanoyl-CoA [cytosol] + PPi [cytosol]
   Genes: ACSL4

216. (reversible) (No2)
   0.0095785 prot_O95573 [extracellular] + pmet_HMR_0237_REV [cytosol] => AMP [cytosol] + heptadecanoyl-CoA [cytosol] + PPi [cytosol]
   Genes: ACSL3

217. (reversible) (No3)
   0.0095785 prot_O14975 [extracellular] + pmet_HMR_0237_REV [cytosol] => AMP [cytosol] + heptadecanoyl-CoA [cytosol] + PPi [cytosol]
   Genes: SLC27A2

218. (reversible) (No4)
   0.0095785 prot_P33121 [extracellular] + pmet_HMR_0237_REV [cytosol] => AMP [cytosol] + heptadecanoyl-CoA [cytosol] + PPi [cytosol]
   Genes: ACSL1

219. (reversible) (No5)
   0.0095785 prot_Q9UKU0 [extracellular] + pmet_HMR_0237_REV [cytosol] => AMP [cytosol] + heptadecanoyl-CoA [cytosol] + PPi [cytosol]
   Genes: ACSL6

220. (reversible) (No6)
   0.0095785 prot_Q9ULC5 [extracellular] + pmet_HMR_0237_REV [cytosol] => AMP [cytosol] + heptadecanoyl-CoA [cytosol] + PPi [cytosol]
   Genes: ACSL5

221. (No2)
   0.00023148 prot_O95573 [extracellular] + pmet_HMR_0237 [cytosol] => ATP [cytosol] + CoA [cytosol] + margaric acid [cytosol]
   Genes: ACSL3

222. (No3)
   0.00023148 prot_O14975 [extracellular] + pmet_HMR_0237 [cytosol] => ATP [cytosol] + CoA [cytosol] + margaric acid [cytosol]
   Genes: SLC27A2

223. (No4)
   0.00023148 prot_P33121 [extracellular] + pmet_HMR_0237 [cytosol] => ATP [cytosol] + CoA [cytosol] + margaric acid [cytosol]
   Genes: ACSL1

224. (No5)
   0.00023148 prot_Q9UKU0 [extracellular] + pmet_HMR_0237 [cytosol] => ATP [cytosol] + CoA [cytosol] + margaric acid [cytosol]
   Genes: ACSL6

225. (No6)
   0.00023148 prot_Q9ULC5 [extracellular] + pmet_HMR_0237 [cytosol] => ATP [cytosol] + CoA [cytosol] + margaric acid [cytosol]
   Genes: ACSL5

226. (arm)
   (10Z)-heptadecenoic acid + ATP + CoA => pmet_HMR_0241  (cytosol)
   Genes: ACSL4 or ACSL3 or SLC27A2 or ACSL1 or ACSL6 or ACSL5

227. (No1)
   0.0095785 prot_O60488 [extracellular] + pmet_HMR_0241 [cytosol] => (10Z)-heptadecenoyl-CoA [cytosol] + AMP [cytosol] + PPi [cytosol]
   Genes: ACSL4

228. (reversible) (arm)
   (10Z)-heptadecenoyl-CoA + AMP + PPi => pmet_HMR_0241_REV  (cytosol)
   Genes: ACSL4 or ACSL3 or SLC27A2 or ACSL1 or ACSL6 or ACSL5

229. (reversible) (No1)
   0.00023148 prot_O60488 [extracellular] + pmet_HMR_0241_REV [cytosol] => (10Z)-heptadecenoic acid [cytosol] + ATP [cytosol] + CoA [cytosol]
   Genes: ACSL4

230. (reversible) (No2)
   0.00023148 prot_O95573 [extracellular] + pmet_HMR_0241_REV [cytosol] => (10Z)-heptadecenoic acid [cytosol] + ATP [cytosol] + CoA [cytosol]
   Genes: ACSL3

231. (reversible) (No3)
   0.00023148 prot_O14975 [extracellular] + pmet_HMR_0241_REV [cytosol] => (10Z)-heptadecenoic acid [cytosol] + ATP [cytosol] + CoA [cytosol]
   Genes: SLC27A2

232. (reversible) (No4)
   0.00023148 prot_P33121 [extracellular] + pmet_HMR_0241_REV [cytosol] => (10Z)-heptadecenoic acid [cytosol] + ATP [cytosol] + CoA [cytosol]
   Genes: ACSL1

Subsystem: Fatty acid activation (cytosolic)